# Cardiolipin Biosynthesis CL(12:0/14:0/14:1(11Z)/24:1(11Z)) (SMP0005344, PW006142)

Organism: Saccharomyces cerevisiae
Category: Metabolite Pathway / Metabolic

## Steps
1. Hydrogen Ion + Glycerone phosphate + NADPH => NADP + Glycerol 3-phosphate
2. (2E)-Hexadecenoyl-CoA + Glycerol 3-phosphate => Coenzyme A + 1-palmitoylglycerol 3-phosphate; catalysed by Glycerol-3-phosphate O-acyltransferase (GPT2, SCT1)
3. Palmityl-CoA + 1-palmitoylglycerol 3-phosphate => Coenzyme A + PA(12:0/14:0); catalysed by oleoyl-CoA: lysophosphatidate acyltransferase (LOA1, ALE1, TGL4, SLC1, TGL5)
4. Transport: PA(12:0/14:0) [Mitochondrial Outer Membrane] => PA(12:0/14:0) [Inner Membrane]; transporter: Ups1/Mdm35p heterodimer (UPS1, MDM35)
5. Transport: PA(12:0/14:0) [Endoplasmic Reticulum] => PA(12:0/14:0) [Mitochondrial Outer Membrane]; transporter: ERMES COMPLEX (MMM1, MDM12, MDM10, MDM34)
6. Cytidine triphosphate + Hydrogen Ion + PA(12:0/14:0) => CDP-DG(12:0/14:0) + Pyrophosphate; catalysed by Phosphatidate cytidylyltransferase (CDS1, TAM41); EC 2.7.7.41
7. CDP-DG(12:0/14:0) + Glycerol 3-phosphate => Cytidine monophosphate + PGP(16:0/16:0) + Hydrogen Ion; catalysed by CDP-diacylglycerol--glycerol-3-phosphate 3-phosphatidyltransferase (PGS1); EC 2.7.8.5
8. Water + PGP(16:0/16:0) => PG(16:0/16:0) + Phosphate; catalysed by Phosphatidylglycerophosphatase GEP4, mitochondrial (GEP4); EC 3.1.3.27
9. PG(16:0/16:0) + CDP-DG(14:1(11Z)/24:1(11Z)) => Cytidine monophosphate + Hydrogen Ion + CL(12:0/14:0/14:1(11Z)/24:1(11Z)); catalysed by Cardiolipin synthase (CMP-forming) (CRD1); EC 2.7.8.41
10. CL(12:0/14:0/14:1(11Z)/24:1(11Z)) => CL(12:0/14:0/14:1(11Z)/24:1(11Z)) (the change is not specified)
11. CL(12:0/14:0/14:1(11Z)/24:1(11Z)) => 1-MLCL(0:0/16:0/16:0/16:0); catalysed by lipase Cldp1 (CENPK1137D_3078)
12. 1-MLCL(0:0/16:0/16:0/16:0) => 2-MLCL(16:0/16:0/16:0/0:0)
13. 2-MLCL(16:0/16:0/16:0/0:0) => 2-MLCL(16:0/16:0/16:0/0:0) (the change is not specified)
14. 2-MLCL(16:0/16:0/16:0/0:0) => CL(12:0/14:0/14:1(11Z)/24:1(11Z)); catalysed by transacylase Taz1p (CENPK1137D_1833)

## Proteins
Glycerol-3-phosphate O-acyltransferase 2 (GPT2, P36148); Glycerol-3-phosphate O-acyltransferase 1 (SCT1, P32784); acyl-CoA:lyso-phospholipid acyltransferase (ALE1, Q08548); Probable 1-acyl-sn-glycerol-3-phosphate acyltransferase (SLC1, P33333); Lipase 4 (TGL4, P36165); Lysophosphatidic acid:oleoyl-CoA acyltransferase 1 (LOA1, Q06508); Lipase 5 (TGL5, Q12043); CDP-diacylglycerol--glycerol-3-phosphate 3-phosphatidyltransferase (PGS1, P25578); Phosphatidate cytidylyltransferase, mitochondrial (TAM41, P53230); Phosphatidylglycerophosphatase GEP4, mitochondrial (GEP4, P38812); Protein UPS1, mitochondrial (UPS1, Q05776); Mitochondrial distribution and morphology protein 34 (MDM34, P53083); Phosphatidate cytidylyltransferase (CDS1, P38221); Mitochondrial distribution and morphology protein 35 (MDM35, O60200); Maintenance of mitochondrial morphology protein 1 (MMM1, P41800); Mitochondrial distribution and morphology protein 10 (MDM10, P18409); Mitochondrial distribution and morphology protein 12 (MDM12, Q92328); Cardiolipin synthase (CMP-forming) (CRD1, Q07560); lipase Cldp1 (CENPK1137D_3078, N1P9W4); transacylase Taz1p (CENPK1137D_1833, N1NWI7)

## Metabolites
(2E)-Hexadecenoyl-CoA; 1-MLCL(0:0/16:0/16:0/16:0); 1-palmitoylglycerol 3-phosphate; 2-MLCL(16:0/16:0/16:0/0:0); CDP-DG(12:0/14:0); CDP-DG(14:1(11Z)/24:1(11Z)); CL(12:0/14:0/14:1(11Z)/24:1(11Z)); Coenzyme A; Cytidine monophosphate; Cytidine triphosphate; Glycerol 3-phosphate; Glycerone phosphate; Hydrogen Ion; NADP; NADPH; PA(12:0/14:0); PG(16:0/16:0); PGP(16:0/16:0); Palmityl-CoA; Phosphate; Pyrophosphate; Water

## Description
The biosynthesis of cardiolipin (CL) begins in the endoplasmic reticulum. Glycerone phosphate interacts with an NADPH resulting in the release of NADP and glycerol 3-phosphate. Glycerol 3-phosphate reacts with glycerol-3-phosphate O-acyltransferase resulting in the release of 1-acyl-sn-glycerol 3-phosphate (lysophosphatidic acid or LysoPA). The resulting compound reacts with an acyl-CoA via lysophosphatidate acyltransferase, resulting in the release of a phosphatidic acid (PA or 1,2-diacyl-sn-glycerol 3-phosphate). Phosphatidic acid is transported to the mitochondrial outer membrane. Once in, it gets transported into the mitochondrial inner membrane. The phosphatidic acid reacts with cytidine triphosphate through a phosphatidate cytidyltransferase resulting in the release of a CDP-diacylglycerol (CDP-DG). The resulting compound reacts with a glycerol 3-phosphate through a CDP-diacylglycerol-glycerol-3-phosphate 3-phosphatidyltransferase resulting in the release of cytidine monophosphate and phosphatidylglycerophosphate (PGP). PGP reacts with phosphatidylglycerophosphatase GEP4 resulting in the release of phosphatidylglycerol (PG). PG reacts with a CDP-DG through a cardiolipin synthase resulting in the release of CL and cytidine monophosphate. Cardiolipin remodelling begins with the removal of an acyl chain to form 1-monolysocardiolipin (1-MLCL) via the lipase Cld1p. This is followed by the enzyme Taz1p transferring an acyl chain from a phospholipid (e.g. phosphatidylcholine) to reform cardiolipin.

## References
PMID 8196651, PMID 7961476, PMID 15210723, PMID 7476212, PMID 8789261, PMID 9169874, PMID 11544256, PMID 8196765, PMID 24374639, PMID 7608137, PMID 1332308, PMID 8972579, PMID 8203164